# beta-Lactam resistance - Rhodococcus sp. 11-3
KEGG pathway rhou01501
Organism: Rhodococcus sp. 11-3 (Prokaryotes > Bacteria > Actinomycetota > Rhodococcus)
Genes are placed on KEGG's reference pathway by orthology. The organism may not use every step.
Only part of this genome's gene assignments is listed here.
Class: Human Diseases > Drug resistance: antimicrobial

Interactions and regulation (reference wiring, genes placed by orthology)
  beta-Lactam antibiotics activates KZJ41_15080 [blaR1].

Genes
  KZJ41_15080: M56 family metallopeptidase [K02172]
